Alanine, aspartate and glutamate metabolism in Xenorhabdus doucetiae
Subsystem of KBase model GCF_000968195.1, a genome-scale metabolic model of Xenorhabdus doucetiae. It holds 14 reactions and 20 genes.
The model file names no subsystems; reactions are grouped by the subsystem or pathway that their identifiers have in BiGG, VMH, KEGG or MetaCyc, so a group may be only a fragment of its pathway.

- 2 H2O + NAD + 1-Pyrroline-5-carboxylate <-> NADH + L-Glutamate + H+ in the cytosol. (S)-1-pyrroline-5-carboxylate:NAD+ oxidoreductase (EC 1.5.1.12), encoded by XDD1_RS10565. KEGG R00707.
- L-Glutamine + D-fructose-6-phosphate <-> L-Glutamate + D-Glucosamine phosphate in the cytosol. L-glutamine:D-fructose-6-phosphate isomerase (deaminating) (EC 2.6.1.16), encoded by XDD1_RS00200. KEGG R00768.
- 2-Oxoglutarate + GABA <-> L-Glutamate + 4-Oxobutanoate in the cytosol. 4-Aminobutanoate:2-oxoglutarate aminotransferase (EC 2.6.1.19), encoded by XDD1_RS08915. KEGG R01648.
- ATP + NH3 + L-Glutamate -> ADP + Phosphate + L-Glutamine + H+ in the cytosol. L-Glutamate:ammonia ligase (ADP-forming) (EC 6.3.1.2), encoded by XDD1_RS17705. KEGG R00253.
- H2O + L-Glutamine -> NH3 + L-Glutamate in the cytosol. L-Glutamine amidohydrolase (EC 3.5.1.2, 3.5.1.38, 6.3.5.4), encoded by XDD1_RS05265 or XDD1_RS12945. KEGG R00256.
- H2O + NADP + L-Glutamate <-> NADPH + NH3 + 2-Oxoglutarate + H+ in the cytosol. L-Glutamate:NADP+ oxidoreductase (deaminating) (EC 1.4.1.3, 1.4.1.4), encoded by XDD1_RS00510. KEGG R00248.
- 2-Oxoglutarate + L-Aspartate <-> L-Glutamate + Oxaloacetate in the cytosol. L-Aspartate:2-oxoglutarate aminotransferase (EC 2.6.1.1), encoded by XDD1_RS07350 and XDD1_RS01875. KEGG R00355.
- L-Glutamate + H+ -> CO2 + GABA in the cytosol. L-glutamate 1-carboxy-lyase (4-aminobutanoate-forming) (EC 4.1.1.15), encoded by XDD1_RS10530 and XDD1_RS10510. KEGG R00261.
- NADP + 2 L-Glutamate <-> NADPH + 2-Oxoglutarate + L-Glutamine + H+ in the cytosol. L-Glutamate:NADP+ oxidoreductase (transaminating) (EC 1.4.1.13), encoded by XDD1_RS16200 and XDD1_RS16195. KEGG R00114.
- L-Argininosuccinate <-> L-Arginine + Fumarate in the cytosol. 2-(Nomega-L-arginino)succinate arginine-lyase (fumarate-forming) (EC 4.3.2.1), encoded by XDD1_RS18375 and XDD1_RS01075 and XDD1_RS05640. KEGG R01086.
- L-Aspartate <-> NH3 + Fumarate in the cytosol. L-Aspartate ammonia-lyase (EC 3.5.1.38, 4.3.1.1), encoded by XDD1_RS02995. KEGG R00490.
- ATP + NH3 + L-Aspartate -> PPi + AMP + 2 H+ + L-Asparagine in the cytosol. L-Aspartate:ammonia ligase (AMP-forming) (EC 6.3.1.1, 6.3.5.4), encoded by XDD1_RS00275. KEGG R00483.
- H2O + L-Asparagine -> NH3 + L-Aspartate in the cytosol. L-Asparagine amidohydrolase (EC 3.5.1.1, 3.5.1.38), encoded by XDD1_RS07250. KEGG R00485.
- ATP + L-Aspartate + Citrulline <-> PPi + AMP + 2 H+ + L-Argininosuccinate in the cytosol. L-Citrulline:L-aspartate ligase (AMP-forming) (EC 6.3.4.5), encoded by XDD1_RS01070. KEGG R01954.